blankName (saracardoso/Metabolic_Models): Transport reactions (part 9 of 21)
Organism: Homo sapiens
4034 reactions and 586 genes.

1376. MAR06268
   prostaglandin E1 [extracellular] → prostaglandin E1 [cytosol]
   Genes: SLCO2A1 or SLCO3A1
   Evidence: PMID 12883891, 12856180, 11023036, 1554704, 18021224, 4553030, 793184, 8725559, 8781017, 12739169

1377. MAR08933
   HCO3- [cytosol] + prostaglandin E1 [extracellular] → HCO3- [extracellular] + prostaglandin E1 [cytosol]
   Genes: SLCO2A1 Closed in the default model.

1378. MAR06196
   glutathionyl-leukotriene C4 [cytosol] + HCO3- [cytosol] + prostaglandin F1alpha [extracellular] → glutathionyl-leukotriene C4 [extracellular] + HCO3- [extracellular] + prostaglandin F1alpha [cytosol]
   Genes: SLCO1B1
   Evidence: PMID 14579113, 11076396 Closed in the default model.

1379. MAR06270
   prostaglandin F1alpha [cytosol] ⇌ prostaglandin F1alpha [extracellular]
   Genes: SLC22A10
   Evidence: PMID 12883891, 12856180, 11023036, 1554704, 18021224, 4553030, 793184, 8725559, 8781017, 12739169

1380. MAR06197
   HCO3- [cytosol] + prostaglandin F1alpha [extracellular] + S-glutathionyl-2-4-dinitrobenzene [cytosol] → HCO3- [extracellular] + prostaglandin F1alpha [cytosol] + S-glutathionyl-2-4-dinitrobenzene [extracellular]
   Genes: SLCO1B1
   Evidence: PMID 14579113, 11076396 Closed in the default model.

1381. MAR06198
   HCO3- [cytosol] + prostaglandin F1alpha [extracellular] + S-glutathionyl-ethacrynic acid [cytosol] → HCO3- [extracellular] + prostaglandin F1alpha [cytosol] + S-glutathionyl-ethacrynic acid [extracellular]
   Genes: SLCO1B1
   Evidence: PMID 14579113, 11076396 Closed in the default model.

1382. MAR06235
   GSH [cytosol] + HCO3- [cytosol] + prostaglandin F1alpha [extracellular] → GSH [extracellular] + HCO3- [extracellular] + prostaglandin F1alpha [cytosol]
   Genes: SLCO2A1
   Evidence: PMID 11076394, 11076396, 14579113 Closed in the default model.

1383. MAR06199
   glutathionyl-leukotriene C4 [cytosol] + HCO3- [cytosol] + prostaglandin F2alpha [extracellular] → glutathionyl-leukotriene C4 [extracellular] + HCO3- [extracellular] + prostaglandin F2alpha [cytosol]
   Genes: SLCO1B1
   Evidence: PMID 14579113, 11076396 Closed in the default model.

1384. MAR06202
   glutathionyl-leukotriene C4 [cytosol] + HCO3- [cytosol] + prostaglandin F2beta [extracellular] → glutathionyl-leukotriene C4 [extracellular] + HCO3- [extracellular] + prostaglandin F2beta [cytosol]
   Genes: SLCO1B1
   Evidence: PMID 14579113, 11076396 Closed in the default model.

1385. MAR06271
   prostaglandin F2beta [cytosol] → prostaglandin F2beta [extracellular]
   Genes: SLC22A10
   Evidence: PMID 12883891, 12856180, 11023036, 1554704, 18021224, 4553030, 793184, 8725559, 8781017, 12739169 Closed in the default model.

1386. MAR06203
   HCO3- [cytosol] + prostaglandin F2beta [extracellular] + S-glutathionyl-2-4-dinitrobenzene [cytosol] → HCO3- [extracellular] + prostaglandin F2beta [cytosol] + S-glutathionyl-2-4-dinitrobenzene [extracellular]
   Genes: SLCO1B1
   Evidence: PMID 14579113, 11076396 Closed in the default model.

1387. MAR06204
   HCO3- [cytosol] + prostaglandin F2beta [extracellular] + S-glutathionyl-ethacrynic acid [cytosol] → HCO3- [extracellular] + prostaglandin F2beta [cytosol] + S-glutathionyl-ethacrynic acid [extracellular]
   Genes: SLCO1B1
   Evidence: PMID 14579113, 11076396 Closed in the default model.

1388. MAR06237
   GSH [cytosol] + HCO3- [cytosol] + prostaglandin F2beta [extracellular] → GSH [extracellular] + HCO3- [extracellular] + prostaglandin F2beta [cytosol]
   Genes: SLCO2A1
   Evidence: PMID 11076394, 11076396, 14579113 Closed in the default model.

1389. MAR06205
   glutathionyl-leukotriene C4 [cytosol] + HCO3- [cytosol] + prostaglandin G2 [extracellular] → glutathionyl-leukotriene C4 [extracellular] + HCO3- [extracellular] + prostaglandin G2 [cytosol]
   Genes: SLCO1B1
   Evidence: PMID 14579113, 11076396 Closed in the default model.

1390. MAR06272
   prostaglandin G2 [cytosol] → prostaglandin G2 [extracellular]
   Genes: SLC22A10
   Evidence: PMID 12883891, 12856180, 11023036, 1554704, 18021224, 4553030, 793184, 8725559, 8781017, 12739169 Closed in the default model.

1391. MAR06206
   HCO3- [cytosol] + prostaglandin G2 [extracellular] + S-glutathionyl-2-4-dinitrobenzene [cytosol] → HCO3- [extracellular] + prostaglandin G2 [cytosol] + S-glutathionyl-2-4-dinitrobenzene [extracellular]
   Genes: SLCO1B1
   Evidence: PMID 14579113, 11076396 Closed in the default model.

1392. MAR01306
   prostaglandin G2 [cytosol] → prostaglandin G2 [endoplasmic reticulum] Closed in the default model.

1393. MAR06207
   HCO3- [cytosol] + prostaglandin G2 [extracellular] + S-glutathionyl-ethacrynic acid [cytosol] → HCO3- [extracellular] + prostaglandin G2 [cytosol] + S-glutathionyl-ethacrynic acid [extracellular]
   Genes: SLCO1B1
   Evidence: PMID 14579113, 11076396 Closed in the default model.

1394. MAR06238
   GSH [cytosol] + HCO3- [cytosol] + prostaglandin G2 [extracellular] → GSH [extracellular] + HCO3- [extracellular] + prostaglandin G2 [cytosol]
   Genes: SLCO2A1
   Evidence: PMID 11076394, 11076396, 14579113 Closed in the default model.

1395. MAR06208
   glutathionyl-leukotriene C4 [cytosol] + HCO3- [cytosol] + prostaglandin H2 [extracellular] → glutathionyl-leukotriene C4 [extracellular] + HCO3- [extracellular] + prostaglandin H2 [cytosol]
   Genes: SLCO1B1
   Evidence: PMID 14579113, 11076396 Closed in the default model.

1396. MAR06273
   prostaglandin H2 [cytosol] → prostaglandin H2 [extracellular]
   Genes: SLC22A10
   Evidence: PMID 12883891, 12856180, 11023036, 1554704, 18021224, 4553030, 793184, 8725559, 8781017, 12739169 Closed in the default model.

1397. MAR06209
   HCO3- [cytosol] + prostaglandin H2 [extracellular] + S-glutathionyl-2-4-dinitrobenzene [cytosol] → HCO3- [extracellular] + prostaglandin H2 [cytosol] + S-glutathionyl-2-4-dinitrobenzene [extracellular]
   Genes: SLCO1B1
   Evidence: PMID 14579113, 11076396 Closed in the default model.

1398. MAR01311
   prostaglandin H2 [cytosol] ⇌ prostaglandin H2 [endoplasmic reticulum]

1399. MAR06210
   HCO3- [cytosol] + prostaglandin H2 [extracellular] + S-glutathionyl-ethacrynic acid [cytosol] → HCO3- [extracellular] + prostaglandin H2 [cytosol] + S-glutathionyl-ethacrynic acid [extracellular]
   Genes: SLCO1B1
   Evidence: PMID 14579113, 11076396 Closed in the default model.

1400. MAR06239
   GSH [cytosol] + HCO3- [cytosol] + prostaglandin H2 [extracellular] → GSH [extracellular] + HCO3- [extracellular] + prostaglandin H2 [cytosol]
   Genes: SLCO2A1
   Evidence: PMID 11076394, 11076396, 14579113 Closed in the default model.

1401. MAR08936
   HCO3- [cytosol] + prostaglandin H2 [extracellular] → HCO3- [extracellular] + prostaglandin H2 [cytosol]
   Genes: SLCO2A1 Closed in the default model.

1402. MAR06211
   glutathionyl-leukotriene C4 [cytosol] + HCO3- [cytosol] + prostaglandin I2 [extracellular] → glutathionyl-leukotriene C4 [extracellular] + HCO3- [extracellular] + prostaglandin I2 [cytosol]
   Genes: SLCO1B1
   Evidence: PMID 14579113, 11076396 Closed in the default model.

1403. MAR06274
   prostaglandin I2 [cytosol] → prostaglandin I2 [extracellular]
   Genes: SLC22A10
   Evidence: PMID 12883891, 12856180, 11023036, 1554704, 18021224, 4553030, 793184, 8725559, 8781017, 12739169 Closed in the default model.

1404. MAR06212
   HCO3- [cytosol] + prostaglandin I2 [extracellular] + S-glutathionyl-2-4-dinitrobenzene [cytosol] → HCO3- [extracellular] + prostaglandin I2 [cytosol] + S-glutathionyl-2-4-dinitrobenzene [extracellular]
   Genes: SLCO1B1
   Evidence: PMID 14579113, 11076396 Closed in the default model.

1405. MAR01309
   prostaglandin I2 [cytosol] → prostaglandin I2 [endoplasmic reticulum] Closed in the default model.

1406. Formation of Prostaglandin I2 (MAR10395)
   prostaglandin I2 → 15-Keto-Prostaglandin F2A  (cytosol)
   Evidence: PMID 21962087 Closed in the default model.

1407. MAR06213
   HCO3- [cytosol] + prostaglandin I2 [extracellular] + S-glutathionyl-ethacrynic acid [cytosol] → HCO3- [extracellular] + prostaglandin I2 [cytosol] + S-glutathionyl-ethacrynic acid [extracellular]
   Genes: SLCO1B1
   Evidence: PMID 14579113, 11076396 Closed in the default model.

1408. MAR06240
   GSH [cytosol] + HCO3- [cytosol] + prostaglandin I2 [extracellular] → GSH [extracellular] + HCO3- [extracellular] + prostaglandin I2 [cytosol]
   Genes: SLCO2A1
   Evidence: PMID 11076394, 11076396, 14579113 Closed in the default model.

1409. MAR08937
   HCO3- [cytosol] + prostaglandin I2 [extracellular] → HCO3- [extracellular] + prostaglandin I2 [cytosol] Closed in the default model.

1410. Resistance-Nodulation-Cell Division (Rnd) Tcdb:2.A.60.1.14 (MAR02390)
   glutathionyl-leukotriene C4 [cytosol] + HCO3- [cytosol] + Chenodeoxycholate [extracellular] → glutathionyl-leukotriene C4 [extracellular] + HCO3- [extracellular] + Chenodeoxycholate [cytosol]
   Genes: SLCO1A2
   Evidence: PMID 11076394, 11076396, 14579113 Closed in the default model.

1411. ATP-Binding Cassette (ABC) Tcdb:3.A.1.208.2 (MAR02276)
   ATP [cytosol] + H2O [cytosol] + Chenodeoxycholate [cytosol] → ADP [cytosol] + H+ [cytosol] + Pi [cytosol] + Chenodeoxycholate [extracellular]
   Genes: ABCC2
   Evidence: PMID 14716480, 15209530, 15297262 Closed in the default model.

1412. Glycoside-Pentoside-Hexuronide (Gph):Cation Symporter Tcdb:2.A.28.1.1 (MAR02384)
   2 Na+ [extracellular] + Chenodeoxycholate [extracellular] → 2 Na+ [cytosol] + Chenodeoxycholate [cytosol]
   Genes: SLC10A1
   Evidence: PMID 11076396, 11819755, 17404808, 6384004 Closed in the default model.

1413. Facilitated Diffusion (MAR02277)
   Chenodeoxycholate [cytosol] → Chenodeoxycholate [endoplasmic reticulum]
   Evidence: PMID 15975683 Closed in the default model.

1414. Formation of Sulfochenodeoxycholate (MAR10447)
   PAPS + Chenodeoxycholate → H+ + PAP + sulfochenodeoxycholate  (cytosol)
   Genes: SULT2A1
   Evidence: PMID 19131563, 16949895

1415. Resistance-Nodulation-Cell Division (Rnd) Tcdb:2.A.60.1.14 (MAR02392)
   HCO3- [cytosol] + S-glutathionyl-2-4-dinitrobenzene [cytosol] + Chenodeoxycholate [extracellular] → HCO3- [extracellular] + S-glutathionyl-2-4-dinitrobenzene [extracellular] + Chenodeoxycholate [cytosol]
   Genes: SLCO1A2
   Evidence: PMID 11076394, 11076396, 14579113 Closed in the default model.

1416. Resistance-Nodulation-Cell Division (Rnd) Tcdb:2.A.60.1.14 (MAR02394)
   HCO3- [cytosol] + S-glutathionyl-ethacrynic acid [cytosol] + Chenodeoxycholate [extracellular] → HCO3- [extracellular] + S-glutathionyl-ethacrynic acid [extracellular] + Chenodeoxycholate [cytosol]
   Genes: SLCO1A2
   Evidence: PMID 11076394, 11076396, 14579113

1417. Resistance-Nodulation-Cell Division (Rnd) Tcdb:2.A.60.1.5 (MAR02396)
   glutathionyl-leukotriene C4 [cytosol] + HCO3- [cytosol] + 10-HETE [extracellular] → 10-HETE [cytosol] + glutathionyl-leukotriene C4 [extracellular] + HCO3- [extracellular]
   Genes: SLCO1B1
   Evidence: PMID 11076396, 14579113 Closed in the default model.

1418. Transport of W-Hydroxyl Arachidonic Acid, Active Transport (MAR10409)
   10-HETE [cytosol] + ATP [cytosol] + H2O [cytosol] → ADP [cytosol] + H+ [cytosol] + Pi [cytosol] + 10-HETE [extracellular]
   Evidence: PMID 24653705, 9831619, 5555776, 23104810 Closed in the default model.

1419. Resistance-Nodulation-Cell Division (Rnd) Tcdb:2.A.60.1.5 (MAR02398)
   HCO3- [cytosol] + S-glutathionyl-2-4-dinitrobenzene [cytosol] + 10-HETE [extracellular] → 10-HETE [cytosol] + HCO3- [extracellular] + S-glutathionyl-2-4-dinitrobenzene [extracellular]
   Genes: SLCO1B1
   Evidence: PMID 11076396, 14579113 Closed in the default model.

1420. Transport of W-Hydroxyl Arachidonic Acid, Diffusion (MAR10410)
   10-HETE [cytosol] → 10-HETE [extracellular] Closed in the default model.

1421. Resistance-Nodulation-Cell Division (Rnd) Tcdb:2.A.60.1.5 (MAR02400)
   HCO3- [cytosol] + S-glutathionyl-ethacrynic acid [cytosol] + 10-HETE [extracellular] → 10-HETE [cytosol] + HCO3- [extracellular] + S-glutathionyl-ethacrynic acid [extracellular]
   Genes: SLCO1B1
   Evidence: PMID 11076396, 14579113 Closed in the default model.

1422. Resistance-Nodulation-Cell Division (Rnd) Tcdb:2.A.60.1.2 (MAR02402)
   GSH [cytosol] + HCO3- [cytosol] + 10-HETE [extracellular] → 10-HETE [cytosol] + GSH [extracellular] + HCO3- [extracellular]
   Genes: SLCO2A1
   Evidence: PMID 11076394, 11076396, 14579113 Closed in the default model.

1423. Organic Anion Transporter 5 Utilized Transport (MAR02404)
   10-HETE [extracellular] → 10-HETE [cytosol]
   Genes: SLC22A10
   Evidence: PMID 11023036, 12739169, 12856180, 12883891, 1554704, 18021224, 4553030, 793184, 8725559, 8781017 Closed in the default model.

1424. MAR04868
   malate [cytosol] + sulfite [mitochondria] → malate [mitochondria] + sulfite [cytosol]
   Genes: SLC25A10
   Evidence: PMID 14598172, 10585886, 4424886, 4441366, 5099217, 8329439 Closed in the default model.

1425. MAR06522
   malate [cytosol] + thiosulfate [mitochondria] → malate [mitochondria] + thiosulfate [cytosol]
   Genes: SLC25A10 Closed in the default model.

1426. Transport Reaction for Malate (MAR08980)
   malate [peroxisome] ⇌ malate [cytosol]
   Evidence: PMID 17173541

1427. Transport of L-Malate (MAR09030)
   malate [extracellular] ⇌ malate [cytosol]

1428. MAR04862
   Pi [mitochondria] + succinate [cytosol] → Pi [cytosol] + succinate [mitochondria]
   Genes: SLC25A10
   Evidence: PMID 14598172, 10585886, 4424886, 4441366, 5099217, 8329439 Closed in the default model.

1429. MAR04863
   succinate [cytosol] + sulfate [mitochondria] → succinate [mitochondria] + sulfate [cytosol]
   Genes: SLC25A10
   Evidence: PMID 14598172, 10585886, 4424886, 4441366, 5099217, 8329439 Closed in the default model.

1430. MAR06987
   succinate [cytosol] ⇌ succinate [peroxisome]

1431. MAR06035
   acetate [cytosol] + retinoate [extracellular] → acetate [extracellular] + retinoate [cytosol]
   Genes: SLC16A8 or SLC16A6 or SLC16A7 or SLC16A3 or SLC16A1 or SLC16A4 or SLC16A5
   Evidence: PMID 12739169 Closed in the default model.

1432. MAR06053
   (R)-3-hydroxybutanoate [cytosol] + retinoate [extracellular] → (R)-3-hydroxybutanoate [extracellular] + retinoate [cytosol]
   Genes: SLC16A8 or SLC16A6 or SLC16A7 or SLC16A3 or SLC16A1 or SLC16A4 or SLC16A5
   Evidence: PMID 12739169 Closed in the default model.

1433. MAR04977
   acetoacetate [cytosol] + H+ [cytosol] → acetoacetate [mitochondria] + H+ [mitochondria]
   Genes: SLC16A1
   Evidence: PMID 12739169, 18305372 Closed in the default model.

1434. Acetoacetate Intracellular Transport Unknown Mechanism (MAR00056), EC 2.3.1.16
   acetoacetate [cytosol] ⇌ acetoacetate [peroxisome]

1435. MAR05292
   acetate [cytosol] ⇌ acetate [mitochondria]
   Genes: SLC16A12 or SLC16A9 or SLC16A13
   Evidence: PMID 11004451, 911815

1436. MAR09679
   acetate [peroxisome] ⇌ acetate [cytosol]

1437. MAR08496
   acetate [cytosol] ⇌ acetate [Golgi apparatus]
   Genes: SLC16A12 or SLC16A9 or SLC16A13

1438. Acetate Mitochondrial Transport via Proton Symport (MAR00061), EC 2.1.1.4
   acetate [cytosol] + H+ [cytosol] → acetate [mitochondria] + H+ [mitochondria]
   Evidence: PMID 10198029, 15755952 Closed in the default model.

1439. MAR05016
   (R)-3-hydroxybutanoate [cytosol] + H+ [cytosol] → (R)-3-hydroxybutanoate [mitochondria] + H+ [mitochondria]
   Genes: SLC16A1
   Evidence: PMID 12739169, 18305372 Closed in the default model.

1440. MAR05015
   (R)-3-hydroxybutanoate [mitochondria] + H+ [inner mitochondria] → (R)-3-hydroxybutanoate [cytosol] + H+ [mitochondria]

1441. Transport of L-2-Aminoadipate (MAR09832)
   L-2-aminoadipate [extracellular] ⇌ L-2-aminoadipate [cytosol]

1442. MAR05442
   ATP [cytosol] + GSH [cytosol] + H2O [cytosol] → ADP [cytosol] + GSH [extracellular] + H+ [cytosol] + Pi [cytosol]
   Genes: ABCC5 Closed in the default model.

1443. MAR06236
   GSH [cytosol] + HCO3- [cytosol] + prostaglandin F2alpha [extracellular] → GSH [extracellular] + HCO3- [extracellular] + prostaglandin F2alpha [cytosol]
   Genes: SLCO2A1
   Evidence: PMID 11076394, 11076396, 14579113 Closed in the default model.

1444. MAR04940
   GSH [cytosol] + Pi [mitochondria] → GSH [mitochondria] + Pi [cytosol]
   Genes: SLC25A10
   Evidence: PMID 15845418, 16600197, 9639574 Closed in the default model.

1445. MAR09014
   GSH [cytosol] → GSH [peroxisome]

1446. MAR01035
   GSH [cytosol] ⇌ GSH [endoplasmic reticulum]

1447. Utilized Transport (MAR02382), EC 1.8.1.9
   GSH [cytosol] → GSH [extracellular]
   Evidence: PMID 15845416 Closed in the default model.

1448. MAR08660
   cholate [extracellular] + 2 Na+ [extracellular] → cholate [cytosol] + 2 Na+ [cytosol]
   Genes: SLC10A1 or SLC10A2 Closed in the default model.

1449. MAR01666, EC 6.2.1.7
   cholate [mitochondria] → cholate [cytosol]
   Genes: SLC27A5 or SLC27A2
   Evidence: PMID 12543708

1450. MAR01679
   5beta-cholestane-3alpha,7alpha-diol [cytosol] → 5beta-cholestane-3alpha,7alpha-diol [mitochondria]
   Evidence: PMID 12543708 Closed in the default model.

1451. MAR01694, EC 2.3.1.176, 2.3.1.16
   3alpha,7alpha-dihydroxy-5beta-cholestanate [cytosol] ⇌ 3alpha,7alpha-dihydroxy-5beta-cholestanate [mitochondria]
   Genes: ACAA1 or HADHB or MYO5B or ACAA2
   Evidence: PMID 12543708

1452. Lipid, Flip-Flop Intracellular Transport (MAR00221), EC 4.1.1.34
   3alpha,7alpha-dihydroxy-5beta-cholestanate [mitochondria] → 3alpha,7alpha-dihydroxy-5beta-cholestanate [peroxisome]
   Evidence: PMID 12840657 Closed in the default model.

1453. MAR01695
   3alpha,7alpha-dihydroxy-5beta-cholestanate [cytosol] ⇌ 3alpha,7alpha-dihydroxy-5beta-cholestanate [endoplasmic reticulum]
   Evidence: PMID 12543708

1454. MAR01696
   3alpha,7alpha-dihydroxy-5beta-cholestanate [cytosol] + ATP [cytosol] + H2O [cytosol] → 3alpha,7alpha-dihydroxy-5beta-cholestanate [peroxisome] + ADP [cytosol] + H+ [cytosol] + Pi [cytosol]
   Genes: ABCD3
   Evidence: PMID 17173541

1455. MAR01701
   25(R)DHCA-CoA [cytosol] ⇌ 25(R)DHCA-CoA [peroxisome]
   Evidence: PMID 12543708

1456. MAR01702
   25(R)DHCA-CoA [endoplasmic reticulum] + 2 ATP [endoplasmic reticulum] + 2 H2O [endoplasmic reticulum] → 25(R)DHCA-CoA [peroxisome] + 2 ADP [endoplasmic reticulum] + 2 H+ [endoplasmic reticulum] + 2 Pi [endoplasmic reticulum]
   Evidence: PMID 12543708, 17034878 Closed in the default model.

1457. MAR01717
   chenodeoxycholoyl-CoA [cytosol] ⇌ chenodeoxycholoyl-CoA [peroxisome]
   Evidence: PMID 10884298, 6469982

1458. MAR01725
   chenodeoxycholoyl-CoA [cytosol] ⇌ chenodeoxycholoyl-CoA [endoplasmic reticulum]
   Evidence: PMID 10884298, 6469982

1459. MAR01744
   5beta-cholestan-3alpha,7alpha,12alpha,24(S)-tetrol [cytosol] → 5beta-cholestan-3alpha,7alpha,12alpha,24(S)-tetrol [mitochondria]
   Evidence: PMID 12543708

1460. MAR01745
   5beta-cholestan-3alpha,7alpha,24(S)-triol [cytosol] → 5beta-cholestan-3alpha,7alpha,24(S)-triol [mitochondria]
   Evidence: PMID 12543708

1461. MAR01752
   tetraHCA [mitochondria] → tetraHCA [cytosol]
   Evidence: PMID 12543708

1462. MAR01753
   3,7,24THCA [mitochondria] → 3,7,24THCA [cytosol]
   Evidence: PMID 12543708

1463. MAR01758
   25(R)TetraHCA-CoA [cytosol] → 25(R)TetraHCA-CoA [peroxisome]
   Evidence: PMID 12543708

1464. MAR01759
   3,7,24THCA-CoA [cytosol] → 3,7,24THCA-CoA [peroxisome]
   Evidence: PMID 12543708

1465. MAR01764
   27-hydroxycholesterol [cytosol] ⇌ 27-hydroxycholesterol [mitochondria]

1466. MAR01772
   5beta-cholestane-3alpha,7alpha,12alpha,26-tetrol [cytosol] → 5beta-cholestane-3alpha,7alpha,12alpha,26-tetrol [mitochondria]
   Evidence: PMID 12543708 Closed in the default model.

1467. MAR01774
   5beta-cholestane-3alpha,7alpha,26-triol [cytosol] → 5beta-cholestane-3alpha,7alpha,26-triol [mitochondria]
   Evidence: PMID 12543708

1468. MAR01854
   chenodiol [cytosol] ⇌ chenodiol [endoplasmic reticulum]
   Evidence: PMID 15975683

1469. MAR01857
   2 ATP [peroxisome] + 2 H2O [peroxisome] + taurocholate [peroxisome] → 2 ADP [peroxisome] + 2 H+ [peroxisome] + 2 Pi [peroxisome] + taurocholate [extracellular]
   Evidence: PMID 12663868, 14716480, 15209530, 15297262, 1599411, 17416343, 9068608 Closed in the default model.

1470. MAR01855
   Na+ [extracellular] + taurocholate [extracellular] → Na+ [cytosol] + taurocholate [cytosol]
   Genes: SLC10A1
   Evidence: PMID 6469982 Closed in the default model.

1471. Bile Acid Intracellular Transport (MAR01731), EC 6.2.1.5
   taurocholate [extracellular] → taurocholate [cytosol] Closed in the default model.

1472. Bile Acid Transport by ABCa8 (MAR09906)
   ATP [cytosol] + H2O [cytosol] + taurocholate [extracellular] → ADP [cytosol] + H+ [cytosol] + Pi [cytosol] + taurocholate [cytosol]
   Genes: ABCA8 Closed in the default model.

1473. MAR01861
   2 ATP [peroxisome] + 2 H2O [peroxisome] + taurochenodeoxycholate [peroxisome] → 2 ADP [peroxisome] + 2 H+ [peroxisome] + 2 Pi [peroxisome] + taurochenodeoxycholate [extracellular]
   Evidence: PMID 15297262, 17416343 Closed in the default model.

1474. Bile Acid Intracellular Transport (MAR01733), EC 4.2.1.17
   taurochenodeoxycholate [extracellular] → taurochenodeoxycholate [cytosol] Closed in the default model.

1475. MAR04271, EC 1.6.1.1, 1.6.1.2
   NADH [mitochondria] + NADP+ [mitochondria] + H+ [inner mitochondria] → H+ [mitochondria] + NAD+ [mitochondria] + NADPH [mitochondria]
   Genes: NNT
   Evidence: PMID 10216162, 12223207

1476. MAR00004
   1-acylglycerol-chylomicron pool [extracellular] → 1-acylglycerol-chylomicron pool [cytosol] Closed in the default model.

1477. MAR00015
   NEFA blood pool in → 0.0048 (10Z)-heptadecenoic acid + 0.0016 (11Z,14Z)-eicosadienoic acid + 0.0016 (11Z,14Z,17Z)-eicosatrienoic acid + 0.0001 (13Z)-eicosenoic acid + 0.0001 (13Z)-octadecenoic acid + 0.0001 (13Z,16Z)-docosadienoic acid + 0.0001 (4Z,7Z,10Z,13Z,16Z)-DPA + 0.0001 (6Z,9Z)-octadecadienoic acid + 0.0001 (6Z,9Z,12Z,15Z,18Z)-TPA + 0.0001 (6Z,9Z,12Z,15Z,18Z,21Z)-THA + 0.0001 (7Z)-octadecenoic acid + 0.0001 (7Z)-tetradecenoic acid + 0.0001 (9E)-tetradecenoic acid + 0.0001 (9Z,12Z,15Z,18Z)-TTA + 0.0001 (9Z,12Z,15Z,18Z,21Z)-TPA + 0.0001 10,13,16,19-docosatetraenoic acid + 0.0001 10,13,16-docosatriynoic acid + 0.0001 12,15,18,21-tetracosatetraenoic acid + 0.0001 13,16,19-docosatrienoic acid + 0.0001 7-palmitoleic acid + 0.0001 8,11-eicosadienoic acid + 0.0001 9-eicosenoic acid + 0.0001 9-heptadecylenic acid + 0.0017 adrenic acid + 0.0137 arachidonate + 0.0007 behenic acid + 0.0005 cerotic acid + 0.0001 cis-cetoleic acid + 0.0002 cis-erucic acid + 0.0001 cis-gondoic acid + 0.0001 cis-vaccenic acid + 0.0046 DHA + 0.0025 dihomo-gamma-linolenate + 0.0019 DPA + 0.0011 eicosanoate + 0.0001 elaidate + 0.002 EPA + 0.0048 gamma-linolenate + 0.0001 henicosanoic acid + 0.0034 lauric acid + 0.0012 lignocerate + 0.071 linoleate + 0.0005 linolenate + 0.0056 margaric acid + 0.0005 mead acid + 0.0283 myristic acid + 0.0003 nervonic acid + 0.0001 nonadecylic acid + 0.3746 oleate + 0.0001 omega-3-arachidonic acid + 0.2949 palmitate + 0.0686 palmitolate + 0.003 pentadecylic acid + 0.0001 physeteric acid + 0.1031 stearate + 0.0001 stearidonic acid + 0.0002 tricosanoic acid + 0.0001 tridecylic acid + 0.0001 ximenic acid  (extracellular) Closed in the default model.

1478. MAR00240
   (10Z)-heptadecenoic acid [extracellular] → (10Z)-heptadecenoic acid [cytosol]
   Genes: SLC27A6 or FABP3 or SLC27A1 or CD36 or SLC27A3 or FABP2 or FABP1 or FABP7 or FABP5 or SLC27A4 or FABP6 or FABP4 or FABP12 or FABP9

1479. MAR00243
   (10Z)-heptadecenoic acid [cytosol] + ATP [cytosol] + H2O [cytosol] → (10Z)-heptadecenoic acid [extracellular] + ADP [cytosol] + H+ [cytosol] + Pi [cytosol]
   Genes: ABCA1 Closed in the default model.

1480. MAR00428
   (11Z,14Z)-eicosadienoic acid [extracellular] → (11Z,14Z)-eicosadienoic acid [cytosol]
   Genes: SLC27A6 or FABP3 or SLC27A1 or CD36 or SLC27A3 or FABP2 or FABP1 or FABP7 or FABP5 or SLC27A4 or FABP6 or FABP4 or FABP12 or FABP9

1481. MAR00431
   (11Z,14Z)-eicosadienoic acid [cytosol] + ATP [cytosol] + H2O [cytosol] → (11Z,14Z)-eicosadienoic acid [extracellular] + ADP [cytosol] + H+ [cytosol] + Pi [cytosol]
   Genes: ABCA1 Closed in the default model.

1482. MAR00380
   (11Z,14Z,17Z)-eicosatrienoic acid [extracellular] → (11Z,14Z,17Z)-eicosatrienoic acid [cytosol]
   Genes: SLC27A6 or FABP3 or SLC27A1 or CD36 or SLC27A3 or FABP2 or FABP1 or FABP7 or FABP5 or SLC27A4 or FABP6 or FABP4 or FABP12 or FABP9

1483. MAR00383
   (11Z,14Z,17Z)-eicosatrienoic acid [cytosol] + ATP [cytosol] + H2O [cytosol] → (11Z,14Z,17Z)-eicosatrienoic acid [extracellular] + ADP [cytosol] + H+ [cytosol] + Pi [cytosol]
   Genes: ABCA1 Closed in the default model.

1484. MAR00288
   (13Z)-eicosenoic acid [extracellular] → (13Z)-eicosenoic acid [cytosol]
   Genes: SLC27A6 or FABP3 or SLC27A1 or CD36 or SLC27A3 or FABP2 or FABP1 or FABP7 or FABP5 or SLC27A4 or FABP6 or FABP4 or FABP12 or FABP9

1485. MAR00291
   (13Z)-eicosenoic acid [cytosol] + ATP [cytosol] + H2O [cytosol] → (13Z)-eicosenoic acid [extracellular] + ADP [cytosol] + H+ [cytosol] + Pi [cytosol]
   Genes: ABCA1 Closed in the default model.

1486. MAR00254
   (13Z)-octadecenoic acid [extracellular] → (13Z)-octadecenoic acid [cytosol]
   Genes: SLC27A6 or FABP3 or SLC27A1 or CD36 or SLC27A3 or FABP2 or FABP1 or FABP7 or FABP5 or SLC27A4 or FABP6 or FABP4 or FABP12 or FABP9 Closed in the default model.

1487. MAR00257
   (13Z)-octadecenoic acid [cytosol] + ATP [cytosol] + H2O [cytosol] → (13Z)-octadecenoic acid [extracellular] + ADP [cytosol] + H+ [cytosol] + Pi [cytosol]
   Genes: ABCA1 Closed in the default model.

1488. MAR00432
   (13Z,16Z)-docosadienoic acid [extracellular] → (13Z,16Z)-docosadienoic acid [cytosol]
   Genes: SLC27A6 or FABP3 or SLC27A1 or CD36 or SLC27A3 or FABP2 or FABP1 or FABP7 or FABP5 or SLC27A4 or FABP6 or FABP4 or FABP12 or FABP9 Closed in the default model.

1489. MAR00435
   (13Z,16Z)-docosadienoic acid [cytosol] + ATP [cytosol] + H2O [cytosol] → (13Z,16Z)-docosadienoic acid [extracellular] + ADP [cytosol] + H+ [cytosol] + Pi [cytosol]
   Genes: ABCA1

1490. MAR00424
   (4Z,7Z,10Z,13Z,16Z)-DPA [extracellular] → (4Z,7Z,10Z,13Z,16Z)-DPA [cytosol]
   Genes: SLC27A6 or FABP3 or SLC27A1 or CD36 or SLC27A3 or FABP2 or FABP1 or FABP7 or FABP5 or SLC27A4 or FABP6 or FABP4 or FABP12 or FABP9 Closed in the default model.

1491. MAR00427
   (4Z,7Z,10Z,13Z,16Z)-DPA [cytosol] + ATP [cytosol] + H2O [cytosol] → (4Z,7Z,10Z,13Z,16Z)-DPA [extracellular] + ADP [cytosol] + H+ [cytosol] + Pi [cytosol]
   Genes: ABCA1 Closed in the default model.

1492. MAR00274
   (6Z,9Z)-octadecadienoic acid [extracellular] → (6Z,9Z)-octadecadienoic acid [cytosol]
   Genes: SLC27A6 or FABP3 or SLC27A1 or CD36 or SLC27A3 or FABP2 or FABP1 or FABP7 or FABP5 or SLC27A4 or FABP6 or FABP4 or FABP12 or FABP9 Closed in the default model.

1493. MAR00277
   (6Z,9Z)-octadecadienoic acid [cytosol] + ATP [cytosol] + H2O [cytosol] → (6Z,9Z)-octadecadienoic acid [extracellular] + ADP [cytosol] + H+ [cytosol] + Pi [cytosol]
   Genes: ABCA1 Closed in the default model.

1494. MAR00420
   (6Z,9Z,12Z,15Z,18Z)-TPA [extracellular] → (6Z,9Z,12Z,15Z,18Z)-TPA [cytosol]
   Genes: SLC27A6 or FABP3 or SLC27A1 or CD36 or SLC27A3 or FABP2 or FABP1 or FABP7 or FABP5 or SLC27A4 or FABP6 or FABP4 or FABP12 or FABP9

1495. MAR00423
   (6Z,9Z,12Z,15Z,18Z)-TPA [cytosol] + ATP [cytosol] + H2O [cytosol] → (6Z,9Z,12Z,15Z,18Z)-TPA [extracellular] + ADP [cytosol] + H+ [cytosol] + Pi [cytosol]
   Genes: ABCA1 Closed in the default model.

1496. MAR00372
   (6Z,9Z,12Z,15Z,18Z,21Z)-THA [extracellular] → (6Z,9Z,12Z,15Z,18Z,21Z)-THA [cytosol]
   Genes: SLC27A6 or FABP3 or SLC27A1 or CD36 or SLC27A3 or FABP2 or FABP1 or FABP7 or FABP5 or SLC27A4 or FABP6 or FABP4 or FABP12 or FABP9 Closed in the default model.

1497. MAR00375
   (6Z,9Z,12Z,15Z,18Z,21Z)-THA [cytosol] + ATP [cytosol] + H2O [cytosol] → (6Z,9Z,12Z,15Z,18Z,21Z)-THA [extracellular] + ADP [cytosol] + H+ [cytosol] + Pi [cytosol]
   Genes: ABCA1 Closed in the default model.

1498. MAR00270
   (7Z)-octadecenoic acid [extracellular] → (7Z)-octadecenoic acid [cytosol]
   Genes: SLC27A6 or FABP3 or SLC27A1 or CD36 or SLC27A3 or FABP2 or FABP1 or FABP7 or FABP5 or SLC27A4 or FABP6 or FABP4 or FABP12 or FABP9 Closed in the default model.

1499. MAR00273
   (7Z)-octadecenoic acid [cytosol] + ATP [cytosol] + H2O [cytosol] → (7Z)-octadecenoic acid [extracellular] + ADP [cytosol] + H+ [cytosol] + Pi [cytosol]
   Genes: ABCA1 Closed in the default model.

1500. MAR00203
   (7Z)-tetradecenoic acid [extracellular] → (7Z)-tetradecenoic acid [cytosol]
   Genes: SLC27A6 or FABP3 or SLC27A1 or CD36 or SLC27A3 or FABP2 or FABP1 or FABP7 or FABP5 or SLC27A4 or FABP6 or FABP4 or FABP12 or FABP9 Closed in the default model.

1501. MAR00207
   (7Z)-tetradecenoic acid [cytosol] + ATP [cytosol] + H2O [cytosol] → (7Z)-tetradecenoic acid [extracellular] + ADP [cytosol] + H+ [cytosol] + Pi [cytosol]
   Genes: ABCA1 Closed in the default model.

1502. MAR00199
   (9E)-tetradecenoic acid [extracellular] → (9E)-tetradecenoic acid [cytosol]
   Genes: SLC27A6 or FABP3 or SLC27A1 or CD36 or SLC27A3 or FABP2 or FABP1 or FABP7 or FABP5 or SLC27A4 or FABP6 or FABP4 or FABP12 or FABP9 Closed in the default model.

1503. MAR00202
   (9E)-tetradecenoic acid [cytosol] + ATP [cytosol] + H2O [cytosol] → (9E)-tetradecenoic acid [extracellular] + ADP [cytosol] + H+ [cytosol] + Pi [cytosol]
   Genes: ABCA1 Closed in the default model.

1504. MAR00416
   (9Z,12Z,15Z,18Z)-TTA [extracellular] → (9Z,12Z,15Z,18Z)-TTA [cytosol]
   Genes: SLC27A6 or FABP3 or SLC27A1 or CD36 or SLC27A3 or FABP2 or FABP1 or FABP7 or FABP5 or SLC27A4 or FABP6 or FABP4 or FABP12 or FABP9

1505. MAR00419
   (9Z,12Z,15Z,18Z)-TTA [cytosol] + ATP [cytosol] + H2O [cytosol] → (9Z,12Z,15Z,18Z)-TTA [extracellular] + ADP [cytosol] + H+ [cytosol] + Pi [cytosol]
   Genes: ABCA1 Closed in the default model.

1506. MAR00368
   (9Z,12Z,15Z,18Z,21Z)-TPA [extracellular] → (9Z,12Z,15Z,18Z,21Z)-TPA [cytosol]
   Genes: SLC27A6 or FABP3 or SLC27A1 or CD36 or SLC27A3 or FABP2 or FABP1 or FABP7 or FABP5 or SLC27A4 or FABP6 or FABP4 or FABP12 or FABP9

1507. MAR00371
   (9Z,12Z,15Z,18Z,21Z)-TPA [cytosol] + ATP [cytosol] + H2O [cytosol] → (9Z,12Z,15Z,18Z,21Z)-TPA [extracellular] + ADP [cytosol] + H+ [cytosol] + Pi [cytosol]
   Genes: ABCA1 Closed in the default model.

1508. MAR00388
   10,13,16,19-docosatetraenoic acid [extracellular] → 10,13,16,19-docosatetraenoic acid [cytosol]
   Genes: SLC27A6 or FABP3 or SLC27A1 or CD36 or SLC27A3 or FABP2 or FABP1 or FABP7 or FABP5 or SLC27A4 or FABP6 or FABP4 or FABP12 or FABP9

1509. MAR00391
   10,13,16,19-docosatetraenoic acid [cytosol] + ATP [cytosol] + H2O [cytosol] → 10,13,16,19-docosatetraenoic acid [extracellular] + ADP [cytosol] + H+ [cytosol] + Pi [cytosol]
   Genes: ABCA1 Closed in the default model.

1510. MAR00436
   10,13,16-docosatriynoic acid [extracellular] → 10,13,16-docosatriynoic acid [cytosol]
   Genes: SLC27A6 or FABP3 or SLC27A1 or CD36 or SLC27A3 or FABP2 or FABP1 or FABP7 or FABP5 or SLC27A4 or FABP6 or FABP4 or FABP12 or FABP9 Closed in the default model.

1511. MAR00439
   10,13,16-docosatriynoic acid [cytosol] + ATP [cytosol] + H2O [cytosol] → 10,13,16-docosatriynoic acid [extracellular] + ADP [cytosol] + H+ [cytosol] + Pi [cytosol]
   Genes: ABCA1

1512. MAR00392
   12,15,18,21-tetracosatetraenoic acid [extracellular] → 12,15,18,21-tetracosatetraenoic acid [cytosol]
   Genes: SLC27A6 or FABP3 or SLC27A1 or CD36 or SLC27A3 or FABP2 or FABP1 or FABP7 or FABP5 or SLC27A4 or FABP6 or FABP4 or FABP12 or FABP9 Closed in the default model.

1513. MAR00395
   12,15,18,21-tetracosatetraenoic acid [cytosol] + ATP [cytosol] + H2O [cytosol] → 12,15,18,21-tetracosatetraenoic acid [extracellular] + ADP [cytosol] + H+ [cytosol] + Pi [cytosol]
   Genes: ABCA1

1514. MAR00384
   13,16,19-docosatrienoic acid [extracellular] → 13,16,19-docosatrienoic acid [cytosol]
   Genes: SLC27A6 or FABP3 or SLC27A1 or CD36 or SLC27A3 or FABP2 or FABP1 or FABP7 or FABP5 or SLC27A4 or FABP6 or FABP4 or FABP12 or FABP9 Closed in the default model.

1515. MAR00387
   13,16,19-docosatrienoic acid [cytosol] + ATP [cytosol] + H2O [cytosol] → 13,16,19-docosatrienoic acid [extracellular] + ADP [cytosol] + H+ [cytosol] + Pi [cytosol]
   Genes: ABCA1

1516. MAR00232
   7-palmitoleic acid [extracellular] → 7-palmitoleic acid [cytosol]
   Genes: SLC27A6 or FABP3 or SLC27A1 or CD36 or SLC27A3 or FABP2 or FABP1 or FABP7 or FABP5 or SLC27A4 or FABP6 or FABP4 or FABP12 or FABP9 Closed in the default model.

1517. MAR00235
   7-palmitoleic acid [cytosol] + ATP [cytosol] + H2O [cytosol] → 7-palmitoleic acid [extracellular] + ADP [cytosol] + H+ [cytosol] + Pi [cytosol]
   Genes: ABCA1 Closed in the default model.

1518. MAR00300
   8,11-eicosadienoic acid [extracellular] → 8,11-eicosadienoic acid [cytosol]
   Genes: SLC27A6 or FABP3 or SLC27A1 or CD36 or SLC27A3 or FABP2 or FABP1 or FABP7 or FABP5 or SLC27A4 or FABP6 or FABP4 or FABP12 or FABP9 Closed in the default model.

1519. MAR00303
   8,11-eicosadienoic acid [cytosol] + ATP [cytosol] + H2O [cytosol] → 8,11-eicosadienoic acid [extracellular] + ADP [cytosol] + H+ [cytosol] + Pi [cytosol]
   Genes: ABCA1 Closed in the default model.

1520. MAR00296
   9-eicosenoic acid [extracellular] → 9-eicosenoic acid [cytosol]
   Genes: SLC27A6 or FABP3 or SLC27A1 or CD36 or SLC27A3 or FABP2 or FABP1 or FABP7 or FABP5 or SLC27A4 or FABP6 or FABP4 or FABP12 or FABP9

1521. MAR00299
   9-eicosenoic acid [cytosol] + ATP [cytosol] + H2O [cytosol] → 9-eicosenoic acid [extracellular] + ADP [cytosol] + H+ [cytosol] + Pi [cytosol]
   Genes: ABCA1 Closed in the default model.

1522. MAR00244
   9-heptadecylenic acid [extracellular] → 9-heptadecylenic acid [cytosol]
   Genes: SLC27A6 or FABP3 or SLC27A1 or CD36 or SLC27A3 or FABP2 or FABP1 or FABP7 or FABP5 or SLC27A4 or FABP6 or FABP4 or FABP12 or FABP9 Closed in the default model.

1523. MAR00247
   9-heptadecylenic acid [cytosol] + ATP [cytosol] + H2O [cytosol] → 9-heptadecylenic acid [extracellular] + ADP [cytosol] + H+ [cytosol] + Pi [cytosol]
   Genes: ABCA1 Closed in the default model.

1524. MAR00412
   adrenic acid [extracellular] → adrenic acid [cytosol]
   Genes: SLC27A6 or FABP3 or SLC27A1 or CD36 or SLC27A3 or FABP2 or FABP1 or FABP7 or FABP5 or SLC27A4 or FABP6 or FABP4 or FABP12 or FABP9

1525. MAR00415
   adrenic acid [cytosol] + ATP [cytosol] + H2O [cytosol] → ADP [cytosol] + adrenic acid [extracellular] + H+ [cytosol] + Pi [cytosol]
   Genes: ABCA1 Closed in the default model.

1526. MAR08944, EC 6.2.1.-
   adrenic acid [extracellular] + Na+ [extracellular] → adrenic acid [cytosol] + Na+ [cytosol]
   Genes: SLC27A6 or SLC27A1 or SLC27A3 or SLC27A4 Closed in the default model.

1527. MAR00312
   behenic acid [extracellular] → behenic acid [cytosol]
   Genes: SLC27A6 or FABP3 or SLC27A1 or CD36 or SLC27A3 or FABP2 or FABP1 or FABP7 or FABP5 or SLC27A4 or FABP6 or FABP4 or FABP12 or FABP9

1528. MAR00317
   ATP [cytosol] + behenic acid [cytosol] + H2O [cytosol] → ADP [cytosol] + behenic acid [extracellular] + H+ [cytosol] + Pi [cytosol]
   Genes: ABCA1 Closed in the default model.

1529. MAR00340
   cerotic acid [extracellular] → cerotic acid [cytosol]
   Genes: SLC27A6 or FABP3 or SLC27A1 or CD36 or SLC27A3 or FABP2 or FABP1 or FABP7 or FABP5 or SLC27A4 or FABP6 or FABP4 or FABP12 or FABP9

1530. MAR00343
   ATP [cytosol] + cerotic acid [cytosol] + H2O [cytosol] → ADP [cytosol] + cerotic acid [extracellular] + H+ [cytosol] + Pi [cytosol]
   Genes: ABCA1 Closed in the default model.

1531. MAR00322
   cis-cetoleic acid [extracellular] → cis-cetoleic acid [cytosol]
   Genes: SLC27A6 or FABP3 or SLC27A1 or CD36 or SLC27A3 or FABP2 or FABP1 or FABP7 or FABP5 or SLC27A4 or FABP6 or FABP4 or FABP12 or FABP9 Closed in the default model.

1532. MAR00325
   ATP [cytosol] + cis-cetoleic acid [cytosol] + H2O [cytosol] → ADP [cytosol] + cis-cetoleic acid [extracellular] + H+ [cytosol] + Pi [cytosol]
   Genes: ABCA1

1533. MAR00318
   cis-erucic acid [extracellular] → cis-erucic acid [cytosol]
   Genes: SLC27A6 or FABP3 or SLC27A1 or CD36 or SLC27A3 or FABP2 or FABP1 or FABP7 or FABP5 or SLC27A4 or FABP6 or FABP4 or FABP12 or FABP9

1534. MAR00321
   ATP [cytosol] + cis-erucic acid [cytosol] + H2O [cytosol] → ADP [cytosol] + cis-erucic acid [extracellular] + H+ [cytosol] + Pi [cytosol]
   Genes: ABCA1 Closed in the default model.

1535. MAR00292
   cis-gondoic acid [extracellular] → cis-gondoic acid [cytosol]
   Genes: SLC27A6 or FABP3 or SLC27A1 or CD36 or SLC27A3 or FABP2 or FABP1 or FABP7 or FABP5 or SLC27A4 or FABP6 or FABP4 or FABP12 or FABP9

1536. MAR00295
   ATP [cytosol] + cis-gondoic acid [cytosol] + H2O [cytosol] → ADP [cytosol] + cis-gondoic acid [extracellular] + H+ [cytosol] + Pi [cytosol]
   Genes: ABCA1 Closed in the default model.

1537. Transport of 11-Cis-Eicosenoate, Active (MAR11577)
   ATP [cytosol] + cis-gondoic acid [extracellular] + H2O [cytosol] → ADP [cytosol] + cis-gondoic acid [cytosol] + H+ [cytosol] + Pi [cytosol]
   Genes: SLC27A5 or SLC27A6 or SLC27A1 or SLC27A2 or SLC27A3 or SLC27A4
   Evidence: PMID 16868315, 17901542, 16357361, 17495600 Closed in the default model.

1538. MAR00258
   cis-vaccenic acid [extracellular] → cis-vaccenic acid [cytosol]
   Genes: SLC27A6 or FABP3 or SLC27A1 or CD36 or SLC27A3 or FABP2 or FABP1 or FABP7 or FABP5 or SLC27A4 or FABP6 or FABP4 or FABP12 or FABP9 Closed in the default model.